Microbial metabolism in diverse environments - Alienimonas californiensis
KEGG pathway acaf01120
Organism: Alienimonas californiensis (Prokaryotes > Bacteria > Planctomycetota > Alienimonas)
The steps and any description are KEGG's general ones. This genome's genes are matched to them by orthology.
Class: Pathway map

Pentose phosphate pathway (Pentose phosphate cycle) (module M00004, complete in this genome)
Step 1: beta-D-Glucose 6-phosphate <=> D-Glucono-1,5-lactone 6-phosphate. beta-D-Glucose 6-phosphate + NADP+ <=> D-Glucono-1,5-lactone 6-phosphate + NADPH + H+ (R02736, EC 1.1.1.363, 1.1.1.49). Catalysed by glucose-6-phosphate 1-dehydrogenase: zwf (CA12_01770). Alternatively: beta-D-Glucose 6-phosphate + NAD+ <=> D-Glucono-1,5-lactone 6-phosphate + NADH + H+ (R10907, EC 1.1.1.363). Catalysed by glucose-6-phosphate 1-dehydrogenase: zwf.
Step 2: D-Glucono-1,5-lactone 6-phosphate <=> 6-Phospho-D-gluconate. D-Glucono-1,5-lactone 6-phosphate + H2O <=> 6-Phospho-D-gluconate (R02035, EC 3.1.1.31). Catalysed by 6-phosphogluconolactonase: pgl (CA12_42430).
Step 3: 6-Phospho-D-gluconate <=> D-Ribulose 5-phosphate. 6-Phospho-D-gluconate + NADP+ <=> D-Ribulose 5-phosphate + CO2 + NADPH + H+ (R01528, EC 1.1.1.44). Catalysed by 6-phosphogluconate dehydrogenase: gndA (CA12_41200). Alternatively: 6-Phospho-D-gluconate + NAD+ <=> D-Ribulose 5-phosphate + CO2 + NADH + H+ (R10221, EC 1.1.1.343). Catalysed by 6-phosphogluconate dehydrogenase: gndA.
Step 4: D-Ribulose 5-phosphate <=> D-Xylulose 5-phosphate (R01529, EC 5.1.3.1). Catalysed by ribulose-phosphate 3-epimerase: rpe (CA12_36360).
Step 5: From the product of step 3: D-Ribulose 5-phosphate <=> D-Ribose 5-phosphate. D-Ribose 5-phosphate <=> D-Ribulose 5-phosphate (R01056, EC 5.3.1.6). Catalysed by ribose 5-phosphate isomerase B: rpiB_1 (CA12_33940), rpiB_2 (CA12_35030).
Step 6: D-Ribose 5-phosphate + D-Xylulose 5-phosphate <=> Sedoheptulose 7-phosphate + D-Glyceraldehyde 3-phosphate. Sedoheptulose 7-phosphate + D-Glyceraldehyde 3-phosphate <=> D-Ribose 5-phosphate + D-Xylulose 5-phosphate (R01641, EC 2.2.1.1). Catalysed by transketolase: tktB (CA12_17310), dxs_1 (CA12_17320).
Step 7: Sedoheptulose 7-phosphate + D-Glyceraldehyde 3-phosphate <=> D-Erythrose 4-phosphate + D-Fructose 6-phosphate (R08575, EC 2.2.1.2). Catalysed by transaldolase: tal (CA12_24580).
Step 8: D-Erythrose 4-phosphate + D-Xylulose 5-phosphate <=> D-Fructose 6-phosphate + D-Glyceraldehyde 3-phosphate. D-Fructose 6-phosphate + D-Glyceraldehyde 3-phosphate <=> D-Erythrose 4-phosphate + D-Xylulose 5-phosphate (R01067, EC 2.2.1.1). Catalysed by transketolase: tktB, dxs_1.
Step 9: D-Fructose 6-phosphate <=> alpha-D-Glucose 6-phosphate. alpha-D-Glucose 6-phosphate <=> D-Fructose 6-phosphate (R13199, EC 5.3.1.9). Catalysed by glucose-6-phosphate isomerase: pgi (CA12_32240).
Step 10: alpha-D-Glucose 6-phosphate <=> beta-D-Glucose 6-phosphate (R02739, EC 5.3.1.9). Catalysed by glucose-6-phosphate isomerase: pgi.

Assimilatory sulfate reduction, sulfate => H2S (module M00176, complete in this genome)
Step 1: Sulfate <=> Adenylyl sulfate. ATP + Sulfate <=> Diphosphate + Adenylyl sulfate (R00529, EC 2.7.7.4). Catalysed by sulfate adenylyltransferase: sat (CA12_15630).
Step 2: Adenylyl sulfate <=> 3'-Phosphoadenylyl sulfate. ATP + Adenylyl sulfate <=> ADP + 3'-Phosphoadenylyl sulfate (R00509, EC 2.7.1.25). Catalysed by adenylylsulfate kinase: cysC (CA12_16580).
Step 3: 3'-Phosphoadenylyl sulfate <=> Sulfite. Thioredoxin + 3'-Phosphoadenylyl sulfate <=> Thioredoxin disulfide + Sulfite + Adenosine 3',5'-bisphosphate (R02021, EC 1.8.4.8). Catalysed by phosphoadenosine phosphosulfate reductase: cysH (CA12_08660).
Step 4: Sulfite <=> Hydrogen sulfide. Hydrogen sulfide + 3 NADP+ + 3 H2O <=> Sulfite + 3 NADPH + 3 H+ (R00858, EC 1.8.1.2). Catalysed by sulfite reductase (NADPH) flavoprotein alpha-component: cysJ (CA12_37290). Alternatively: Hydrogen sulfide + 6 Oxidized ferredoxin + 3 H2O <=> Sulfite + 6 Reduced ferredoxin + 6 H+ (R00859, EC 1.8.7.1). Catalysed by sulfite reductase (ferredoxin): sir_1 (CA12_17040).

Phosphate acetyltransferase-acetate kinase pathway, acetyl-CoA => acetate (module M00579, complete in this genome)
Step 1: Acetyl-CoA <=> Acetyl phosphate. Acetyl-CoA + Orthophosphate <=> CoA + Acetyl phosphate (R00230, EC 2.3.1.8). Catalysed by phosphate acetyltransferase: pta (CA12_19530).
Step 2: Acetyl phosphate <=> Acetate. ATP + Acetate <=> ADP + Acetyl phosphate (R00315, EC 2.7.2.1). Catalysed by acetate kinase: ackA (CA12_18610).

Reductive pentose phosphate cycle (Calvin cycle) (module M00165, partly present)
Step 1: CO2 + D-Ribulose 1,5-bisphosphate <=> 3-Phospho-D-glycerate. Reaction R00024. No gene is listed for this step.
Step 2: 3-Phospho-D-glycerate <=> 3-Phospho-D-glyceroyl phosphate. Reaction R01512. No gene is listed for this step.
Step 3: 3-Phospho-D-glyceroyl phosphate <=> D-Glyceraldehyde 3-phosphate. D-Glyceraldehyde 3-phosphate + Orthophosphate + NAD+ <=> 3-Phospho-D-glyceroyl phosphate + NADH + H+ (R01061, EC 1.2.1.12). Catalysed by glyceraldehyde 3-phosphate dehydrogenase (phosphorylating): gapA (CA12_36350).
Step 4: D-Glyceraldehyde 3-phosphate <=> Glycerone phosphate (R01015, EC 5.3.1.1). Catalysed by triosephosphate isomerase (TIM): CA12_39850.
Step 5: D-Glyceraldehyde 3-phosphate + Glycerone phosphate <=> D-Fructose 1,6-bisphosphate. D-Fructose 1,6-bisphosphate <=> Glycerone phosphate + D-Glyceraldehyde 3-phosphate (R01068, EC 4.1.2.13). Catalysed by fructose-bisphosphate aldolase, class II: fba (CA12_43320).
Step 6: D-Fructose 1,6-bisphosphate <=> D-Fructose 6-phosphate. Reaction R00762. No gene is listed for this step.
Step 7: D-Fructose 6-phosphate + D-Glyceraldehyde 3-phosphate <=> D-Erythrose 4-phosphate + D-Xylulose 5-phosphate. Reaction R01067 (tktB, dxs_1), as in step 8 of module M00004.
Step 8: D-Erythrose 4-phosphate + Glycerone phosphate <=> Sedoheptulose 1,7-bisphosphate. Sedoheptulose 1,7-bisphosphate <=> Glycerone phosphate + D-Erythrose 4-phosphate (R01829, EC 4.1.2.13). Catalysed by fructose-bisphosphate aldolase, class II: fba.
Step 9: From the product of step 7: D-Erythrose 4-phosphate + D-Fructose 6-phosphate <=> Sedoheptulose 7-phosphate + D-Glyceraldehyde 3-phosphate. Reaction R08575 (tal), as in step 7 of module M00004.
Step 10: From the product of step 8: Sedoheptulose 1,7-bisphosphate <=> Sedoheptulose 7-phosphate. Reaction R01845. No gene is listed for this step.
Step 11: Sedoheptulose 7-phosphate + D-Glyceraldehyde 3-phosphate <=> D-Ribose 5-phosphate + D-Xylulose 5-phosphate. Reaction R01641 (tktB, dxs_1), as in step 6 of module M00004.
Step 12: D-Ribose 5-phosphate <=> D-Ribulose 5-phosphate. Reaction R01056 (rpiB_1, rpiB_2), as in step 5 of module M00004.
Step 13: From the product of step 11: D-Xylulose 5-phosphate <=> D-Ribulose 5-phosphate. Reaction R01529 (rpe), as in step 4 of module M00004.
Step 14: D-Ribulose 5-phosphate <=> D-Ribulose 1,5-bisphosphate. Reaction R01523. No gene is listed for this step.

Reductive citrate cycle (Arnon-Buchanan cycle) (module M00173, partly present)
Step 1: Acetyl-CoA <=> Pyruvate. Reaction R01196 or R10866. No gene is listed for this step.
Step 2: Pyruvate <=> Phosphoenolpyruvate. ATP + Pyruvate + Orthophosphate <=> AMP + Phosphoenolpyruvate + Diphosphate (R00206, EC 2.7.9.1). Catalysed by pyruvate, orthophosphate dikinase: ppdK (CA12_36740).
Step 3: Phosphoenolpyruvate <=> Oxaloacetate. Reaction R00345. No gene is listed for this step.
Alternative to steps 2-3: Pyruvate <=> Oxaloacetate. ATP + Pyruvate + HCO3- <=> ADP + Orthophosphate + Oxaloacetate (R00344, EC 6.4.1.1). Catalysed by pyruvate carboxylase: cfiB (CA12_30660).
Step 4: Oxaloacetate <=> (S)-Malate. (S)-Malate + NAD+ <=> Oxaloacetate + NADH + H+ (R00342, EC 1.1.1.37). Catalysed by malate dehydrogenase: mdh (CA12_04080).
Step 5: (S)-Malate <=> Fumarate. (S)-Malate <=> Fumarate + H2O (R01082, EC 4.2.1.2). Catalysed by fumarate hydratase, class II: fumC (CA12_01380).
Step 6: Fumarate <=> Succinate. Quinone + Succinate <=> Hydroquinone + Fumarate (R02164, EC 1.3.5.1). Catalysed by succinate dehydrogenase flavoprotein subunit: frdA (CA12_39470); succinate dehydrogenase iron-sulfur subunit: frdB (CA12_39480); succinate dehydrogenase cytochrome b subunit: CA12_39460.
Step 7: Succinate <=> Succinyl-CoA. ATP + Succinate + CoA <=> ADP + Orthophosphate + Succinyl-CoA (R00405, EC 6.2.1.5). Catalysed by succinyl-CoA synthetase alpha subunit: sucD (CA12_41410); succinyl-CoA synthetase beta subunit: sucC (CA12_41420).
Step 8: Succinyl-CoA <=> 2-Oxoglutarate. Reaction R01197. No gene is listed for this step.
Step 9: 2-Oxoglutarate <=> Isocitrate. Reaction R00267. No gene is listed for this step.
Step 10: Isocitrate <=> cis-Aconitate. Isocitrate <=> cis-Aconitate + H2O (R01900, EC 4.2.1.3). Catalysed by aconitate hydratase: acoA (CA12_34980).
Step 11: cis-Aconitate <=> Citrate. Citrate <=> cis-Aconitate + H2O (R01325, EC 4.2.1.3). Catalysed by aconitate hydratase: acoA.
Step 12: Citrate <=> (3S)-Citryl-CoA. Reaction R01322. No gene is listed for this step.
Step 13: (3S)-Citryl-CoA <=> Oxaloacetate + Acetyl-CoA. Reaction R00354. No gene is listed for this step.

Further reactions
Acetyl-CoA <=> Malonyl-CoA. ATP + Acetyl-CoA + HCO3- <=> ADP + Orthophosphate + Malonyl-CoA (R00742, EC 6.4.1.2). Catalysed by acetyl-CoA carboxylase, biotin carboxylase subunit: accC (CA12_20860); acetyl-CoA carboxylase carboxyl transferase subunit alpha: accA (CA12_40150); acetyl-CoA carboxylase carboxyl transferase subunit beta: accD (CA12_36380); acetyl-CoA carboxylase biotin carboxyl carrier protein: accB (CA12_20850).
Oxaloacetate + Acetyl-CoA <=> Citrate. Citrate + CoA <=> Acetyl-CoA + H2O + Oxaloacetate (R00351, EC 2.3.3.1, 2.3.3.5). Catalysed by citrate synthase: citZ (CA12_00670), mmgD (CA12_15130).
2-Oxoglutarate <=> L-Glutamate. L-Glutamate + NADP+ + H2O <=> 2-Oxoglutarate + Ammonia + NADPH + H+ (R00248, EC 1.4.1.13, 1.4.1.3). Catalysed by glutamate dehydrogenase (NAD(P)+): gdhA (CA12_41850); glutamate synthase (NADPH) small chain: gltB_2 (CA12_37820).
Glycine <=> L-Serine. 5,10-Methylenetetrahydrofolate + Glycine + H2O <=> Tetrahydrofolate + L-Serine (R00945, EC 2.1.2.1). Catalysed by glycine hydroxymethyltransferase: glyA (CA12_40090).
Hydroxypyruvate <=> D-Glycerate. D-Glycerate + NAD+ <=> Hydroxypyruvate + NADH + H+ (R01388, EC 1.1.1.26). Catalysed by glyoxylate reductase: tkrA (CA12_34380).
D-Glycerate <=> 2-Phospho-D-glycerate. D-Glycerate + ATP <=> 2-Phospho-D-glycerate + ADP (R08572, EC 2.7.1.165). Catalysed by glycerate 2-kinase: ttuD (CA12_34000).
2-Phospho-D-glycerate <=> Phosphoenolpyruvate. 2-Phospho-D-glycerate <=> Phosphoenolpyruvate + H2O (R00658, EC 4.2.1.11). Catalysed by enolase 1/2/3: eno (CA12_00460).
Phenylacetic acid <=> Phenylacetyl-CoA. ATP + Phenylacetic acid + CoA <=> AMP + Diphosphate + Phenylacetyl-CoA (R02539, EC 6.2.1.30). Catalysed by phenylacetate-CoA ligase: paaK (CA12_36040).
Formylmethanofuran <=> 5-Formyl-5,6,7,8-tetrahydromethanopterin. Formylmethanofuran + 5,6,7,8-Tetrahydromethanopterin <=> Methanofuran + 5-Formyl-5,6,7,8-tetrahydromethanopterin (R03390, EC 2.3.1.101). Catalysed by formylmethanofuran--tetrahydromethanopterin N-formyltransferase: fhcD (CA12_24050).
5-Formyl-5,6,7,8-tetrahydromethanopterin <=> 5,10-Methenyltetrahydromethanopterin. 5,10-Methenyltetrahydromethanopterin + H2O <=> 5-Formyl-5,6,7,8-tetrahydromethanopterin + H+ (R03464, EC 3.5.4.27). Catalysed by methenyltetrahydromethanopterin cyclohydrolase: mch (CA12_34930).
Acetate <=> Acetyl-CoA. ATP + Acetate + CoA <=> AMP + Diphosphate + Acetyl-CoA (R00235, EC 6.2.1.1). Catalysed by acetyl-CoA synthetase: acsA (CA12_16060).
10-Formyltetrahydrofolate <=> 5,10-Methenyltetrahydrofolate. 5,10-Methenyltetrahydrofolate + H2O <=> 10-Formyltetrahydrofolate + H+ (R01655, EC 3.5.4.9). Catalysed by methylenetetrahydrofolate dehydrogenase (NADP+) / methenyltetrahydrofolate cyclohydrolase: folD (CA12_17050).
5,10-Methenyltetrahydrofolate <=> 5,10-Methylenetetrahydrofolate. 5,10-Methylenetetrahydrofolate + NADP+ <=> 5,10-Methenyltetrahydrofolate + NADPH (R01220, EC 1.5.1.5). Catalysed by methylenetetrahydrofolate/methylenetetrahydromethanopterin dehydrogenase (NADP+): mtdA (CA12_34250); methylenetetrahydrofolate dehydrogenase (NADP+) / methenyltetrahydrofolate cyclohydrolase: folD.
5,10-Methylenetetrahydrofolate <=> 5-Methyltetrahydrofolate. 5-Methyltetrahydrofolate + NAD+ <=> 5,10-Methylenetetrahydrofolate + NADH + H+ (R07168, EC 1.5.1.54). Catalysed by methylenetetrahydrofolate reductase (NADH): metF (CA12_01450).
(2R)-O-Phospho-3-sulfolactate <=> (2R)-3-Sulfolactate. (2R)-O-Phospho-3-sulfolactate + H2O <=> (2R)-3-Sulfolactate + Orthophosphate (R05789, EC 3.1.3.71). Catalysed by 2-phosphosulfolactate phosphatase: comB (CA12_21590).
(2R)-3-Sulfolactate <=> 3-Sulfopyruvate. (2R)-3-Sulfolactate + NAD+ <=> 3-Sulfopyruvate + NADH + H+ (R07136, EC 1.1.1.37). Catalysed by malate dehydrogenase: mdh.
L-Aspartate <=> 4-Phospho-L-aspartate. ATP + L-Aspartate <=> ADP + 4-Phospho-L-aspartate (R00480, EC 2.7.2.4). Catalysed by aspartate kinase: lysC (CA12_17650).
4-Phospho-L-aspartate <=> L-Aspartate 4-semialdehyde. L-Aspartate 4-semialdehyde + Orthophosphate + NADP+ <=> 4-Phospho-L-aspartate + NADPH + H+ (R02291, EC 1.2.1.11). Catalysed by aspartate-semialdehyde dehydrogenase: asd (CA12_32530).
L-Xylulose 5-phosphate <=> L-Ribulose 5-phosphate. L-Ribulose 5-phosphate <=> L-Xylulose 5-phosphate (R03244, EC 5.1.3.22). Catalysed by L-ribulose-5-phosphate 3-epimerase: CA12_33700.
D-Galacturonate <=> D-Tagaturonate (R01983, EC 5.3.1.12). Catalysed by glucuronate isomerase: CA12_36490.
D-Fructose 6-phosphate <=> D-Fructose 1,6-bisphosphate. ATP + D-Fructose 6-phosphate <=> ADP + D-Fructose 1,6-bisphosphate (R00756, EC 2.7.1.11). Catalysed by ATP-dependent phosphofructokinase / diphosphate-dependent phosphofructokinase: pfp (CA12_14770), pfkA_1 (CA12_32540), pfkA_2 (CA12_41240).
Nitrite <=> Ammonia. Ammonia + 2 H2O + 6 Oxidized ferredoxin <=> Nitrite + 6 Reduced ferredoxin + 6 H+ (R00790, EC 1.7.7.1). Catalysed by ferredoxin-nitrite reductase: sir_2 (CA12_37280).
Thiosulfate <=> Sulfate. Thiosulfate + 5 H2O + 8 Ferricytochrome c <=> 2 Sulfate + 8 Ferrocytochrome c + 10 H+ (R10151). Catalysed by S-sulfosulfanyl-L-cysteine sulfohydrolase: yfkN_1 (CA12_27720).
(Z)-But-2-ene-1,2,3-tricarboxylate <=> (2S,3R)-3-Hydroxybutane-1,2,3-tricarboxylate. (2S,3R)-3-Hydroxybutane-1,2,3-tricarboxylate <=> (Z)-But-2-ene-1,2,3-tricarboxylate + H2O (R04425, EC 4.2.1.99). Catalysed by aconitate hydratase A / 2-methylisocitrate dehydratase: acoA.
Acetaldehyde <=> Acetate. Acetaldehyde + NAD+ + H2O <=> Acetate + NADH + H+ (R00710, EC 1.2.1.3). Catalysed by aldehyde dehydrogenase (NAD+): puuC (CA12_08790).
Glycolaldehyde <=> Glycolate. Glycolaldehyde + NAD+ + H2O <=> Glycolate + NADH + H+ (R01333, EC 1.2.1.21). Catalysed by lactaldehyde dehydrogenase / glycolaldehyde dehydrogenase: aldA (CA12_26270).
Glycolate <=> Glyoxylate. Glycolate + NAD+ <=> Glyoxylate + NADH + H+ (R00717, EC 1.1.1.26). Catalysed by glyoxylate reductase: tkrA.
Pyruvate <=> Phosphoenolpyruvate. ATP + Pyruvate <=> ADP + Phosphoenolpyruvate (R00200, EC 2.7.1.40). Catalysed by pyruvate kinase: pyk (CA12_30440).
Pyruvate <=> Acetyl-CoA. Pyruvate + CoA + NAD+ <=> Acetyl-CoA + CO2 + NADH + H+ (R00209, EC 1.2.1.104). Catalysed by pyruvate dehydrogenase E1 component: aceE (CA12_20210); dihydrolipoyl dehydrogenase: lpd3 (CA12_13070), lpdA (CA12_20170); pyruvate dehydrogenase E2 component (dihydrolipoyllysine-residue acetyltransferase): aceF (CA12_20200).
Oxaloacetate <=> Phosphoenolpyruvate. GTP + Oxaloacetate <=> GDP + Phosphoenolpyruvate + CO2 (R00431, EC 4.1.1.32). Catalysed by phosphoenolpyruvate carboxykinase (GTP): pckG (CA12_16520).
Oxaloacetate <=> Phosphoenolpyruvate. ITP + Oxaloacetate <=> IDP + Phosphoenolpyruvate + CO2 (R00726, EC 4.1.1.32). Catalysed by phosphoenolpyruvate carboxykinase (GTP): pckG.
L-Glutamate <=> L-Glutamine. 2 L-Glutamate + 2 Oxidized ferredoxin <=> L-Glutamine + 2-Oxoglutarate + 2 Reduced ferredoxin + 2 H+ (R00021, EC 1.4.7.1). Catalysed by glutamate synthase (ferredoxin): gltB_1 (CA12_37810).
L-Glutamate <=> L-Glutamine. 2 L-Glutamate + NADP+ <=> L-Glutamine + 2-Oxoglutarate + NADPH + H+ (R00114, EC 1.4.1.13). Catalysed by glutamate synthase (NADPH) small chain: gltB_2.
L-Glutamate <=> 2-Oxoglutarate. L-Glutamate + NAD+ + H2O <=> 2-Oxoglutarate + Ammonia + NADH + H+ (R00243, EC 1.4.1.3). Catalysed by glutamate dehydrogenase (NAD(P)+): gdhA.
2-Oxoglutarate <=> Succinyl-CoA. 2-Oxoglutarate + CoA + NAD+ <=> Succinyl-CoA + CO2 + NADH + H+ (R08549, EC 1.2.1.105). Catalysed by 2-oxoglutarate dehydrogenase E1 component: sucA (CA12_20480); dihydrolipoyl dehydrogenase: lpd3, lpdA; 2-oxoglutarate dehydrogenase E2 component (dihydrolipoamide succinyltransferase): sucB (CA12_13510).
L-Glutamate <=> L-Glutamyl-tRNA(Glu). tRNA(Glu) + L-Glutamate + ATP <=> L-Glutamyl-tRNA(Glu) + Diphosphate + AMP (R05578, EC 6.1.1.17). Catalysed by glutamyl-tRNA synthetase: gltX (CA12_06570).
L-Glutamyl-tRNA(Glu) <=> (S)-4-Amino-5-oxopentanoate. L-Glutamyl-tRNA(Glu) + NADPH + H+ <=> (S)-4-Amino-5-oxopentanoate + tRNA(Glu) + NADP+ (R04109, EC 1.2.1.70). Catalysed by glutamyl-tRNA reductase: hemA (CA12_32610).
(S)-4-Amino-5-oxopentanoate <=> 5-Aminolevulinate. 5-Aminolevulinate <=> (S)-4-Amino-5-oxopentanoate (R02272, EC 5.4.3.8). Catalysed by glutamate-1-semialdehyde 2,1-aminomutase: hemL_1 (CA12_02070), hemL_2 (CA12_25920).
5-Aminolevulinate <=> Porphobilinogen. 2 5-Aminolevulinate <=> Porphobilinogen + 2 H2O (R00036, EC 4.2.1.24). Catalysed by porphobilinogen synthase: hemB (CA12_01370).
Porphobilinogen <=> Hydroxymethylbilane. 4 Porphobilinogen + H2O <=> Hydroxymethylbilane + 4 Ammonia (R00084, EC 2.5.1.61). Catalysed by hydroxymethylbilane synthase: hemC (CA12_23690).
Hydroxymethylbilane <=> Uroporphyrinogen III. Hydroxymethylbilane <=> Uroporphyrinogen III + H2O (R03165, EC 4.2.1.75). Catalysed by uroporphyrinogen III methyltransferase / synthase: nasF (CA12_22020).
Uroporphyrinogen III <=> Precorrin 2. 2 S-Adenosyl-L-methionine + Uroporphyrinogen III <=> 2 S-Adenosyl-L-homocysteine + Precorrin 2 (R03194, EC 2.1.1.107). Catalysed by uroporphyrinogen III methyltransferase / synthase: nasF.
Isocitrate <=> 2-Oxoglutarate. Isocitrate + NAD+ <=> 2-Oxoglutarate + CO2 + NADH + H+ (R00709, EC 1.1.1.41). Catalysed by isocitrate dehydrogenase (NAD+): icd (CA12_15100).
3-Phospho-D-glycerate <=> 3-Phosphonooxypyruvate. 3-Phospho-D-glycerate + NAD+ <=> 3-Phosphonooxypyruvate + NADH + H+ (R01513, EC 1.1.1.95). Catalysed by D-3-phosphoglycerate dehydrogenase / 2-oxoglutarate reductase: serA (CA12_16700), hprA (CA12_22480).
D-Fructose 6-phosphate <=> D-Fructose 1,6-bisphosphate. Diphosphate + D-Fructose 6-phosphate <=> Orthophosphate + D-Fructose 1,6-bisphosphate (R00764, EC 2.7.1.90). Catalysed by ATP-dependent phosphofructokinase / diphosphate-dependent phosphofructokinase: pfp, pfkA_1, pfkA_2.
D-Ribose 5-phosphate <=> 5-Phospho-alpha-D-ribose 1-diphosphate. ATP + D-Ribose 5-phosphate <=> AMP + 5-Phospho-alpha-D-ribose 1-diphosphate (R01049, EC 2.7.6.1). Catalysed by ribose-phosphate pyrophosphokinase: prs (CA12_20040).
L-Serine <=> O-Acetyl-L-serine. L-Serine + Acetyl-CoA <=> O-Acetyl-L-serine + CoA (R00586, EC 2.3.1.30). Catalysed by serine O-acetyltransferase: cysE (CA12_00640).
Hydrogen sulfide + O-Acetyl-L-serine <=> Acetate + L-Cysteine. O-Acetyl-L-serine + Hydrogen sulfide <=> L-Cysteine + Acetate (R00897, EC 2.5.1.47). Catalysed by cysteine synthase: cysK (CA12_21000).
L-Serine <=> 5,10-Methylenetetrahydromethanopterin. L-Serine + 5,6,7,8-Tetrahydromethanopterin <=> 5,10-Methylenetetrahydromethanopterin + Glycine + H2O (R09099, EC 2.1.2.1). Catalysed by glycine hydroxymethyltransferase: glyA.
5,10-Methylenetetrahydromethanopterin <=> 5,10-Methenyltetrahydromethanopterin. 5,10-Methylenetetrahydromethanopterin + NADP+ <=> 5,10-Methenyltetrahydromethanopterin + NADPH (R08059, EC 1.5.1.-). Catalysed by methylenetetrahydrofolate/methylenetetrahydromethanopterin dehydrogenase (NADP+): mtdA.
2-Phospho-D-glycerate <=> 3-Phospho-D-glycerate (R01518, EC 5.4.2.12). Catalysed by 2,3-bisphosphoglycerate-independent phosphoglycerate mutase: gpmI (CA12_00070).
alpha-D-Glucose 6-phosphate <=> beta-D-Fructose 6-phosphate (R02740, EC 5.3.1.9). Catalysed by glucose-6-phosphate isomerase: pgi.
4-Hydroxybenzoate <=> Phenol. 4-Hydroxybenzoate <=> Phenol + CO2 (R01238, EC 4.1.1.61). Catalysed by flavin prenyltransferase: CA12_43370.
3,4-Dihydroxybenzoate <=> 3-Carboxy-cis,cis-muconate. 3,4-Dihydroxybenzoate + Oxygen <=> 3-Carboxy-cis,cis-muconate (R01631, EC 1.13.11.3). Catalysed by protocatechuate 3,4-dioxygenase, beta subunit: pcaH (CA12_16720).
Formaldehyde <=> 5,10-Methylenetetrahydromethanopterin. 5,6,7,8-Tetrahydromethanopterin + Formaldehyde <=> 5,10-Methylenetetrahydromethanopterin + H2O (R08058, EC 4.2.1.147). Catalysed by 5,6,7,8-tetrahydromethanopterin hydro-lyase: fae (CA12_34260).
D-Gluconic acid <=> 6-Phospho-D-gluconate. ATP + D-Gluconic acid <=> ADP + 6-Phospho-D-gluconate (R01737, EC 2.7.1.12). Catalysed by gluconokinase: gntK (CA12_04410).
L-Aspartate 4-semialdehyde <=> (2S,4S)-4-Hydroxy-2,3,4,5-tetrahydrodipicolinate. L-Aspartate 4-semialdehyde + Pyruvate <=> (2S,4S)-4-Hydroxy-2,3,4,5-tetrahydrodipicolinate + H2O (R10147, EC 4.3.3.7). Catalysed by 4-hydroxy-tetrahydrodipicolinate synthase: dapA_1 (CA12_07190), yagE (CA12_11000), dapA_3 (CA12_40900).
L-2,4-Diaminobutanoate <=> 1,3-Diaminopropane. L-2,4-Diaminobutanoate <=> 1,3-Diaminopropane + CO2 (R07650, EC 4.1.1.86). Catalysed by L-2,4-diaminobutyrate decarboxylase: ddc (CA12_01240).
Xanthine <=> Urate. Xanthine + NAD+ + H2O <=> Urate + NADH + H+ (R02103, EC 1.17.1.4). Catalysed by xanthine dehydrogenase molybdenum-binding subunit: pucA (CA12_35600); xanthine dehydrogenase YagR molybdenum-binding subunit: xdhA (CA12_35580); xanthine dehydrogenase YagS FAD-binding subunit: hcrB (CA12_35570); xanthine dehydrogenase YagT iron-sulfur-binding subunit: coxS (CA12_35560).
Ammonia <=> L-Glutamine. ATP + L-Glutamate + Ammonia <=> ADP + Orthophosphate + L-Glutamine (R00253, EC 6.3.1.2). Catalysed by glutamine synthetase: glnA_1 (CA12_21920), glnA_2 (CA12_42290).
Acrylic acid <=> Acrylamide. Acrylic acid + Ammonia <=> Acrylamide + H2O (R05551, EC 3.5.1.4). Catalysed by amidase: gatA_1 (CA12_18660).
3'-Phosphoadenylyl sulfate <=> Adenylyl sulfate. 3'-Phosphoadenylyl sulfate + H2O <=> Adenylyl sulfate + Orthophosphate (R00508, EC 3.1.3.7). Catalysed by 3'(2'), 5'-bisphosphate nucleotidase: cysQ (CA12_07850); bifunctional oligoribonuclease and PAP phosphatase NrnA: CA12_21050.
O-Succinyl-L-homoserine + Hydrogen sulfide <=> L-Homocysteine + Succinate (R01288, EC 2.5.1.48). Catalysed by cystathionine gamma-synthase: metB (CA12_20980).
UDP-glucose <=> UDP-glucuronate. UDP-glucose + H2O + 2 NAD+ <=> UDP-glucuronate + 2 NADH + 2 H+ (R00286, EC 1.1.1.22). Catalysed by UDPglucose 6-dehydrogenase: tuaD (CA12_33560).
O-Phospho-L-serine <=> L-Serine. O-Phospho-L-serine + H2O <=> L-Serine + Orthophosphate (R00582, EC 3.1.3.3). Catalysed by phosphoserine phosphatase: pspA_1 (CA12_30720).
(R)-Lactate <=> Pyruvate. (R)-Lactate + NAD+ <=> Pyruvate + NADH + H+ (R00704, EC 1.1.1.28). Catalysed by D-lactate dehydrogenase: ldhA (CA12_30160).
Ethanol <=> Acetaldehyde. Ethanol + NADP+ <=> Acetaldehyde + NADPH + H+ (R00746, EC 1.1.1.2). Catalysed by alcohol/geraniol dehydrogenase (NADP+): ahr (CA12_37380).
D-Fructose 1-phosphate <=> Glycerone phosphate. D-Fructose 1-phosphate <=> Glycerone phosphate + D-Glyceraldehyde (R02568, EC 4.1.2.13). Catalysed by fructose-bisphosphate aldolase, class II: fba.
alpha-D-Glucose <=> beta-D-Glucose (R01602, EC 5.1.3.3). Catalysed by aldose 1-epimerase: galM (CA12_18730), mro (CA12_41590).
beta-D-Glucose <=> D-Glucono-1,5-lactone. beta-D-Glucose + NAD+ <=> D-Glucono-1,5-lactone + NADH + H+ (R01520, EC 1.1.1.47). Catalysed by glucose 1-dehydrogenase: ycdF (CA12_14990), gdhIV (CA12_30690).
D-Glucono-1,5-lactone <=> D-Gluconic acid. D-Glucono-1,5-lactone + H2O <=> D-Gluconic acid (R01519, EC 3.1.1.17). Catalysed by gluconolactonase: gnl (CA12_03600).
beta-D-Glucose <=> D-Glucono-1,5-lactone. beta-D-Glucose + NADP+ <=> D-Glucono-1,5-lactone + NADPH + H+ (R01521, EC 1.1.1.47). Catalysed by glucose 1-dehydrogenase: ycdF, gdhIV.
beta-D-Glucose <=> beta-D-Glucose 6-phosphate. ATP + beta-D-Glucose <=> ADP + beta-D-Glucose 6-phosphate (R01600, EC 2.7.1.2). Catalysed by glucokinase: nagC (CA12_12410), glcK (CA12_42970).
alpha-D-Glucose <=> alpha-D-Glucose 6-phosphate. ATP + alpha-D-Glucose <=> ADP + alpha-D-Glucose 6-phosphate (R01786, EC 2.7.1.2). Catalysed by glucokinase: nagC, glcK.
D-Glucose 1-phosphate <=> alpha-D-Glucose 6-phosphate (R00959, EC 5.4.2.2). Catalysed by phosphoglucomutase: pgcA (CA12_38780).
D-Glucuronate <=> D-Fructuronate (R01482, EC 5.3.1.12). Catalysed by glucuronate isomerase: CA12_36490.
Pyridoxamine <=> Pyridoxal. Pyridoxamine + H2O + Oxygen <=> Pyridoxal + Ammonia + Hydrogen peroxide (R01710, EC 1.4.3.5). Catalysed by pyridoxamine 5'-phosphate oxidase: CA12_05340.
Pyridoxine <=> Pyridoxal. Pyridoxine + Oxygen <=> Pyridoxal + Hydrogen peroxide (R01711, EC 1.4.3.5). Catalysed by pyridoxamine 5'-phosphate oxidase: CA12_05340.
O-Phospho-L-homoserine <=> L-Threonine. O-Phospho-L-homoserine + H2O <=> L-Threonine + Orthophosphate (R01466, EC 4.2.3.1). Catalysed by threonine synthase: thrC (CA12_06030).
L-Homoserine <=> L-Aspartate 4-semialdehyde. L-Homoserine + NAD+ <=> L-Aspartate 4-semialdehyde + NADH + H+ (R01773, EC 1.1.1.3). Catalysed by homoserine dehydrogenase: hom (CA12_36060).
L-Homoserine <=> L-Aspartate 4-semialdehyde. L-Homoserine + NADP+ <=> L-Aspartate 4-semialdehyde + NADPH + H+ (R01775, EC 1.1.1.3). Catalysed by homoserine dehydrogenase: hom.
L-Homoserine <=> O-Succinyl-L-homoserine. Succinyl-CoA + L-Homoserine <=> CoA + O-Succinyl-L-homoserine (R01777, EC 2.3.1.46). Catalysed by homoserine O-acetyltransferase/O-succinyltransferase: metX (CA12_11690).
L-Rhamnulose <=> L-Rhamnulose 1-phosphate. ATP + L-Rhamnulose <=> ADP + L-Rhamnulose 1-phosphate (R03014, EC 2.7.1.5). Catalysed by rhamnulokinase: rhaB (CA12_26100).
(S)-Lactaldehyde <=> (S)-Lactate. (S)-Lactaldehyde + NAD+ + H2O <=> (S)-Lactate + NADH + H+ (R01446, EC 1.2.1.22). Catalysed by lactaldehyde dehydrogenase / glycolaldehyde dehydrogenase: aldA.
epsilon-Caprolactone <=> 6-Hydroxyhexanoic acid. epsilon-Caprolactone + H2O <=> 6-Hydroxyhexanoic acid (R03751, EC 3.1.1.17). Catalysed by gluconolactonase: gnl.
LL-2,6-Diaminoheptanedioate <=> meso-2,6-Diaminoheptanedioate (R02735, EC 5.1.1.7). Catalysed by diaminopimelate epimerase: dapF (CA12_15870).
meso-2,6-Diaminoheptanedioate <=> L-Lysine. meso-2,6-Diaminoheptanedioate <=> L-Lysine + CO2 (R00451, EC 4.1.1.20). Catalysed by diaminopimelate decarboxylase: lysA (CA12_32570), btrK (CA12_32940).
L-Fuculose 1-phosphate <=> (S)-Lactaldehyde + Glycerone phosphate. L-Fuculose 1-phosphate <=> Glycerone phosphate + (S)-Lactaldehyde (R02262, EC 4.1.2.17). Catalysed by L-fuculose-phosphate aldolase: mtnB (CA12_24390).
D-Fructose <=> D-Fructose 1-phosphate. Protein N(pi)-phospho-L-histidine + D-Fructose <=> Protein histidine + D-Fructose 1-phosphate (R03232, EC 2.7.1.202). Catalysed by fructose PTS system EIIA component: manP (CA12_35820).
2-Carboxy-2,5-dihydro-5-oxofuran-2-acetate <=> 2-Oxo-2,3-dihydrofuran-5-acetate. 2-Carboxy-2,5-dihydro-5-oxofuran-2-acetate <=> 2-Oxo-2,3-dihydrofuran-5-acetate + CO2 (R03470, EC 4.1.1.44). Catalysed by 4-carboxymuconolactone decarboxylase: CA12_37300.
D-Allose 6-phosphate <=> D-Allulose 6-phosphate (R09030, EC 5.3.1.6). Catalysed by ribose 5-phosphate isomerase B: rpiB_1, rpiB_2.
Geraniol <=> Geranial. Geraniol + NADP+ <=> Geranial + NADPH + H+ (R03581, EC 1.1.1.183). Catalysed by alcohol/geraniol dehydrogenase (NADP+): ahr.
O-Phospho-L-serine <=> 3-Phosphonooxypyruvate. O-Phospho-L-serine + 2-Oxoglutarate <=> 3-Phosphonooxypyruvate + L-Glutamate (R04173, EC 2.6.1.52). Catalysed by phosphoserine aminotransferase: serC (CA12_30150).
2,3,4,5-Tetrahydrodipicolinate <=> (2S,4S)-4-Hydroxy-2,3,4,5-tetrahydrodipicolinate. 2,3,4,5-Tetrahydrodipicolinate + NAD+ + H2O <=> (2S,4S)-4-Hydroxy-2,3,4,5-tetrahydrodipicolinate + NADH + H+ (R04198, EC 1.17.1.8). Catalysed by 4-hydroxy-tetrahydrodipicolinate reductase: dapB (CA12_40540).
2,3,4,5-Tetrahydrodipicolinate <=> (2S,4S)-4-Hydroxy-2,3,4,5-tetrahydrodipicolinate. 2,3,4,5-Tetrahydrodipicolinate + NADP+ + H2O <=> (2S,4S)-4-Hydroxy-2,3,4,5-tetrahydrodipicolinate + NADPH + H+ (R04199, EC 1.17.1.8). Catalysed by 4-hydroxy-tetrahydrodipicolinate reductase: dapB.
Protoanemonin <=> cis-Acetylacrylate. Protoanemonin + H2O <=> cis-Acetylacrylate (R05510, EC 3.1.1.45). Catalysed by carboxymethylenebutenolidase: clcD (CA12_04850).
N-Succinyl-LL-2,6-diaminoheptanedioate <=> N-Succinyl-2-L-amino-6-oxoheptanedioate. N-Succinyl-LL-2,6-diaminoheptanedioate + 2-Oxoglutarate <=> N-Succinyl-2-L-amino-6-oxoheptanedioate + L-Glutamate (R04475, EC 2.6.1.17). Catalysed by acetylornithine/N-succinyldiaminopimelate aminotransferase: argD (CA12_30560).
cis-4-Carboxymethylenebut-2-en-4-olide <=> 2-Maleylacetate. cis-4-Carboxymethylenebut-2-en-4-olide + H2O <=> 2-Maleylacetate (R03893, EC 3.1.1.45). Catalysed by carboxymethylenebutenolidase: clcD.
Chloroacetaldehyde <=> Chloroacetic acid. Chloroacetaldehyde + NAD+ + H2O <=> Chloroacetic acid + NADH + H+ (R05286, EC 1.2.1.3). Catalysed by aldehyde dehydrogenase (NAD+): puuC.
Chloroacetic acid <=> Glycolate. Chloroacetic acid + H2O <=> Glycolate + Hydrochloric acid (R05287, EC 3.8.1.2). Catalysed by 2-haloacid dehalogenase: CA12_04920.
trans-3-Chloroallyl aldehyde <=> trans-3-Chloroacrylic acid. trans-3-Chloroallyl aldehyde + H2O <=> trans-3-Chloroacrylic acid + 2 H+ (R05237, EC 1.2.1.3). Catalysed by aldehyde dehydrogenase (NAD+): puuC.
cis-3-Chloroallyl aldehyde <=> cis-3-Chloroacrylic acid. cis-3-Chloroallyl aldehyde + H2O <=> cis-3-Chloroacrylic acid + 2 H+ (R05238, EC 1.2.1.3). Catalysed by aldehyde dehydrogenase (NAD+): puuC.
cis-2-Chloro-4-carboxymethylenebut-2-en-1,4-olide <=> 2-Chloromaleylacetate. cis-2-Chloro-4-carboxymethylenebut-2-en-1,4-olide + H2O <=> 2-Chloromaleylacetate (R05511, EC 3.1.1.45). Catalysed by carboxymethylenebutenolidase: clcD.
trans-4-Carboxymethylenebut-2-en-4-olide <=> 2-Maleylacetate. trans-4-Carboxymethylenebut-2-en-4-olide + H2O <=> 2-Maleylacetate (R06838, EC 3.1.1.45). Catalysed by carboxymethylenebutenolidase: clcD.
2,5-Dichloro-carboxymethylenebut-2-en-4-olide <=> 2,5-Dichloro-4-oxohex-2-enedioate. 2,5-Dichloro-carboxymethylenebut-2-en-4-olide + H2O <=> 2,5-Dichloro-4-oxohex-2-enedioate (R06835, EC 3.1.1.45). Catalysed by carboxymethylenebutenolidase: clcD.
2-Phenylacetamide <=> Phenylacetic acid. 2-Phenylacetamide + H2O <=> Phenylacetic acid + Ammonia (R02540, EC 3.5.1.4). Catalysed by amidase: gatA_1.
Benzamide <=> Benzoate. Benzamide + H2O <=> Benzoate + Ammonia (R05590, EC 3.5.1.4). Catalysed by amidase: gatA_1.
Trinitrotoluene <=> 4-Hydroxylamino-2,6-dinitrotoluene. Trinitrotoluene + 2 NADPH + 2 H+ <=> 4-Hydroxylamino-2,6-dinitrotoluene + 2 NADP+ + H2O (R08014, EC 1.-.-.-). Catalysed by N-ethylmaleimide reductase: nemA (CA12_04190).
Trinitrotoluene <=> 4-Hydroxylamino-2,6-dinitrotoluene. Trinitrotoluene + 2 NADH + 2 H+ <=> 4-Hydroxylamino-2,6-dinitrotoluene + 2 NAD+ + H2O (R08017, EC 1.-.-.-). Catalysed by N-ethylmaleimide reductase: nemA.
Trinitrotoluene <=> 2-Hydroxylamino-4,6-dinitrotoluene. Trinitrotoluene + 2 NADH + 2 H+ <=> 2-Hydroxylamino-4,6-dinitrotoluene + 2 NAD+ + H2O (R08042, EC 1.-.-.-). Catalysed by N-ethylmaleimide reductase: nemA.
Nerol <=> cis-Citral. Nerol + NADP+ <=> cis-Citral + NADPH + H+ (R08083, EC 1.1.1.183). Catalysed by alcohol/geraniol dehydrogenase (NADP+): ahr.
5-Fluoromuconolactone <=> 2-Maleylacetate. 5-Fluoromuconolactone + H2O <=> 2-Maleylacetate + Hydrofluoric acid (R08120, EC 3.1.1.45). Catalysed by carboxymethylenebutenolidase: clcD.
4-Fluoromuconolactone <=> 2-Maleylacetate. 4-Fluoromuconolactone + H2O <=> 2-Maleylacetate + Hydrofluoric acid (R08121, EC 3.1.1.45). Catalysed by carboxymethylenebutenolidase: clcD.
2,3,5-Trichlorodienelactone <=> 2,3,5-Trichloromaleylacetate. 2,3,5-Trichlorodienelactone + H2O <=> 2,3,5-Trichloromaleylacetate (R09136, EC 3.1.1.45). Catalysed by carboxymethylenebutenolidase: clcD.
3-Chloro-2-methyldienelactone <=> 3-Chloro-2-methylmaleylacetate. 3-Chloro-2-methyldienelactone + H2O <=> 3-Chloro-2-methylmaleylacetate (R09220, EC 3.1.1.45). Catalysed by carboxymethylenebutenolidase: clcD.
2-Chloro-5-methyl-cis-dienelactone <=> 2-Chloro-5-methylmaleylacetate. 2-Chloro-5-methyl-cis-dienelactone + H2O <=> 2-Chloro-5-methylmaleylacetate (R09222, EC 3.1.1.45). Catalysed by carboxymethylenebutenolidase: clcD.

Modules complete in this genome
Pentose phosphate pathway (Pentose phosphate cycle) (M00004)
Pentose phosphate pathway, oxidative phase, glucose-6P => ribulose-5P (M00006)
Pentose phosphate pathway, non-oxidative phase, fructose-6P => ribose-5P (M00007)
Assimilatory sulfate reduction, sulfate => H2S (M00176)
Phosphate acetyltransferase-acetate kinase pathway, acetyl-CoA => acetate (M00579)
